Dino_base (Unsaif/metabolic_modelling_advancements): Glutamate metabolism
Organism: an organism or community that the file does not name
4 reactions and 8 genes.
The model file names no subsystems; reactions are grouped by the subsystem or pathway that their identifiers have in BiGG, VMH, KEGG or MetaCyc, so a group may be only a fragment of its pathway.

reaction | equation | compartment | EC | gene rule | PMID
Glutamine synthetase | ATP + L-Glutamate + Ammonium => ADP + L-Glutamine + H+ + Phosphate | cytosol | 6.3.1.2 | WP_012178511.1 or WP_012178539.1 or WP_012178893.1 | -
Glutamate synthase (NADPH) | 2-Oxoglutarate + L-Glutamine + H+ + NADPH => 2 L-Glutamate + NADP+ | cytosol | 1.4.1.13 | (WP_012176685.1 and WP_012176686.1) or (WP_012178034.1 and WP_012178540.1) | -
Glutamate dehydrogenase  NAD | L-Glutamate + H2O + NAD+ => 2-Oxoglutarate + H+ + NADH + Ammonium | cytosol | 1.4.1.4 | WP_012187234.1 | -
Glutamate dehydrogenase (NADP) | L-Glutamate + H2O + NADP+ <=> 2-Oxoglutarate + H+ + NADPH + Ammonium | cytosol | 1.4.1.4 | WP_012187234.1 | -